One subsystem of AGORA2 Bacillus cereus VD131, a genome-scale metabolic model of Bacillus cereus VD131, version 2.01: 25 reactions and 51 genes.

- Aminoacetaldehyde + H2O + NAD+ <-> Glycine + 2 H+ + NADH in the cytosol. aldehyde dehydrogenase (aminoacetaldehyde, nad[c]) (EC 1.2.1.3), encoded by IIS_RS10810 or IIS_RS23040 or IIS_RS12340 or WP_000716471.1 or WP_000028364.1. MetaNetX MNXR27865.
- (R)-Acetoin <-> (S)-Acetoin in the cytosol. (R)-Acetoin racemase, encoded by WP_000589965.1 or IIS_RS25000.
- NAD+ + (S)-2-Hydroxyglutarate <-> 2-Oxoglutarate + H+ + NADH in the cytosol. (S)-alpha-hydroxyglutarate dehydrogenase, encoded by WP_016108075.1.
- CO2 + NADH + Succinyl-CoA -> 2-Oxoglutarate + CoA + NAD+ in the cytosol. 2-Oxogluterate synthase (EC 1.2.4.2, 1.8.1.4, 2.3.1.61), encoded by IIS_RS12220 or IIS_RS12215. MetaNetX MNXR595.
- D-Glyceraldehyde + H+ + NADH <-> Glycerol + NAD+ in the cytosol. alcohol dehydrogenase (glycerol) (EC 1.1.1.1), encoded by WP_000645249.1 or WP_016108523.1 or IIS_RS16905 or IIS_RS27690 or WP_016107863.1 or WP_001215023.1 or IIS_RS18845. MetaNetX MNXR68334.
- butanol + NAD+ <-> Butanal + H+ + NADH in the cytosol. alcohol dehydrogenase (butanol) (EC 1.1.1.-), encoded by unknown gene and (IIS_RS23990 or WP_001179084.1). MetaNetX MNXR15352.
- H+ + NADH + Propanal <-> NAD+ + 1-Propanol in the cytosol. alcohol dehydrogenase Propanal, encoded by WP_016108305.1.
- L-lactate -> Acetaldehyde + Formate in the cytosol. S lactate acetaldehyde lyase formate forming, encoded by IIS_RS14990.
- Acetaldehyde + CoA + NAD+ <-> Acetyl-CoA + H+ + NADH in the cytosol. acetaldehyde dehydrogenase (acetylating) (EC 1.2.1.10), encoded by IIS_RS27690. MetaNetX MNXR353.
- Acetyl-CoA + Carboxybiotin-carboxyl-carrier protein -> Holocarboxylase (biotin covalent bound to Lys residue of apoC) + Malonyl-CoA in the cytosol. Acetyl-CoA:carbon-dioxide ligase (ADP-forming) (EC 6.4.1.2), encoded by IIS_RS28795 and IIS_RS28800. MetaNetX MNXR48676.
- Acetyl-CoA + phosphate <-> Acetyl phosphate + CoA in the cytosol. phosphotransacetylase (EC 2.3.1.8), encoded by WP_000067215.1 or IIS_RS04600. MetaNetX MNXR4502.
- Acetate + ATP <-> Acetyl phosphate + ADP in the cytosol. acetate kinase (EC 2.7.2.1), encoded by WP_000034585.1 or IIS_RS28975. MetaNetX MNXR390.
- 2 Ferricytochrome c + L-lactate -> 2 Ferrocytochrome C + 2 H+ + Pyruvate in the cytosol. L-Lactate dehydrogenase, irreversible, encoded by WP_000715347.1 or WP_000715319.1 or IIS_RS02840 or IIS_RS30270 or WP_000828231.1 or IIS_RS15320.
- 2-Oxobutanoate + H+ + Pyruvate -> (S)-2-Aceto-2-hydroxybutanoate + CO2 in the cytosol. 2-aceto-2-hydroxybutanoate synthase (EC 2.2.1.6), encoded by WP_000392597.1 or WP_016107901.1. MetaNetX MNXR76182.
- D-lactate + NAD+ <-> H+ + NADH + Pyruvate in the cytosol. D-Lactate Dehydrogenase (EC 1.1.1.28), no gene assigned. Rhea 16372; KEGG R00704; MetaNetX MNXR101037.
- CoA + Pyruvate -> Acetyl-CoA + Formate in the cytosol. pyruvate formate lyase (EC 2.3.1.54), encoded by IIS_RS07275 or IIS_RS07280. MetaNetX MNXR4175.
- H2O + Pyruvate + Ubiquinone-8 -> Acetate + CO2 + Ubiquinol-8 in the cytosol. pyruvate oxidase (EC 1.2.2.2), encoded by IIS_RS17460. MetaNetX MNXR55841.
- Acetate + Diphosphate -> Acetyl phosphate + phosphate in the cytosol. Pyrophosphate:acetate phosphotransferase, encoded by IIS_RS06855 or WP_000113957.1. MetaNetX MNXR8294.
- H+ + O2 + phosphate + Pyruvate -> Acetyl phosphate + CO2 + Hydrogen peroxide in the cytosol. pyruvate oxidase (EC 1.2.3.3), encoded by WP_016108353.1. MetaNetX MNXR4372.
- L-lactate + Ubiquinone-8 -> Pyruvate + Ubiquinol-8 in the cytosol. L-Lactate dehydrogenase (ubiquinone) (EC 1.1.2.3), encoded by WP_000828231.1 or IIS_RS30270 or IIS_RS15320 or IIS_RS02840 or WP_000715319.1 or WP_000715347.1. MetaNetX MNXR55668.
- L-lactate + Menaquinone 8 -> Menaquinol 8 + Pyruvate in the cytosol. L-Lactate dehydrogenase (menaquinone) (EC 1.1.2.3), encoded by WP_000715319.1 or WP_000715347.1 or IIS_RS15320 or WP_000828231.1 or IIS_RS30270 or IIS_RS02840. MetaNetX MNXR69304.
- L-malate + NADP+ -> CO2 + NADPH + Pyruvate in the cytosol. Malic Enzyme (NADP) (EC 1.1.1.40), encoded by IIS_RS28810 or IIS_RS07710. Rhea 18256; KEGG R00216; MetaNetX MNXR101443.
- Dihydroxyacetone phosphate -> methylglyoxal + phosphate in the cytosol. Methylglyoxal Synthase (EC 4.2.3.3), encoded by WP_000684758.1 or IIS_RS13605. Rhea 17940; KEGG R01016; MetaNetX MNXR101551.
- Reduced glutathione + methylglyoxal -> (R)-S-lactoylglutathionate(1-) in the cytosol. Lactoylglutathione Lyase (EC 4.4.1.5), encoded by IIS_RS10225 or IIS_RS03770 or IIS_RS21275 or WP_016108634.1 or WP_016107875.1. Rhea 19072; KEGG R02530; MetaNetX MNXR100355.
- H2O + (R)-S-lactoylglutathionate(1-) -> Reduced glutathione + H+ + D-lactate in the cytosol. Hydroxyacylglutathione Hydrolase (EC 3.1.2.6), encoded by WP_016107858.1. Rhea 25248; KEGG R01736; MetaNetX MNXR100353.

Subsystem: Pyruvate metabolism